Path2Models BMID000000140521: Styrene degradation
Organism: Tepidanaerobacter acetatoxydans (strain DSM 21804 / JCM 16047 / Re1)
3 reactions and 2 genes.
The model assigns no subsystems; reactions are grouped by the KEGG pathway of their KEGG reaction, so a group may be only a fragment of its pathway. Arrows are two-way because the pipeline did not curate directions.

1. 2-phenylacetamide amidohydrolase, EC 3.5.1.4
   H(+) + H2O + 2-phenylacetamide <=> H(+) + NH4(+) + phenylacetate  (intracellular)
   Genes: TepRe1_0538
   KEGG R02540

2. R05551, EC 3.5.1.4, 3.5.1.49
   H2O + acrylamide <=> acrylate + NH4(+)  (intracellular)
   Genes: TepRe1_0538
   KEGG R05551

3. R05508, EC 2.8.3.1
   (S)-lactate + acetyl-CoA(4-) <=> lactoyl-CoA(4-) + acetate  (intracellular)
   Genes: TepRe1_1826
   KEGG R05508